SRR9274852.asm1 (Gibbons-Lab/2021_microbiome_course_data): Citric Acid Cycle
Organism: an organism or community that the file does not name
13 reactions and 15 genes.
The model file names no subsystems; reactions are grouped by the subsystem or pathway that their identifiers have in BiGG, VMH, KEGG or MetaCyc, so a group may be only a fragment of its pathway.

1. FRD, EC 1.3.5.1
   FADH2 + Fumarate → FAD + Succinate  (cytosol)
   Genes: k141_25_27 or (k141_25_26 and k141_25_27)

2. Succinyl-CoA synthetase (ADP-forming), EC 6.2.1.5
   ATP + CoA + Succinate ⇌ ADP + Phosphate + Succinyl-CoA  (cytosol)
   Genes: k141_31_59 and k141_31_60

3. Fumarate reductase
   Fumarate + Menaquinol 8 → Menaquinone 8 + Succinate  (cytosol)
   Genes: k141_25_27 or k141_26_66 or (k141_25_26 and k141_25_27)

4. Fumarate reductase, EC 1.3.99.1
   2-Demethylmenaquinol 8 + Fumarate → 2-Demethylmenaquinone 8 + Succinate  (cytosol)
   Genes: k141_25_27 or k141_26_66 or (k141_25_26 and k141_25_27)

5. Fumarase, EC 4.2.1.2
   Fumarate + H2O ⇌ L-Malate  (cytosol)
   Genes: k141_14_103

6. Malate dehydrogenase, EC 1.1.1.299, 1.1.1.37
   L-Malate + NAD+ ⇌ H+ + NADH + Oxaloacetate  (cytosol)
   Genes: k141_26_136 or k141_31_80

7. Citrate synthase, EC 2.3.3.1, 2.3.3.16, 2.3.3.3
   Acetyl-CoA + H2O + Oxaloacetate → Citrate + CoA + H+  (cytosol)
   Genes: k141_23_7

8. Aconitate hydratase, EC 4.2.1.3
   Citrate ⇌ Isocitrate  (cytosol)
   Genes: k141_26_46 or k141_28_27 or (k141_28_27 and k141_28_28)

9. Aconitase (half-reaction B, Isocitrate hydro-lyase), EC 4.2.1.3
   Cis-Aconitate + H2O ⇌ Isocitrate  (cytosol)
   Genes: k141_26_46 or k141_28_27

10. Isocitrate dehydrogenase (NADP), EC 1.1.1.42
   Isocitrate + NADP+ ⇌ 2-Oxoglutarate + CO2 + NADPH  (cytosol)
   Genes: k141_27_38 or k141_31_116

11. 2-Oxogluterate dehydrogenase, EC 1.2.1.52, 1.2.4.2, 1.8.1.4, 2.3.1.61
   2-Oxoglutarate + CoA + NAD+ → CO2 + NADH + Succinyl-CoA  (cytosol)
   Genes: k141_24_19

12. Aconitase (half-reaction A, Citrate hydro-lyase), EC 4.2.1.3
   Citrate ⇌ Cis-Aconitate + H2O  (cytosol)
   Genes: k141_26_46 or k141_28_27

13. Succinate dehydrogenase, EC 1.3.5.1
   FADH2 + Fumarate → FAD + Succinate  (cytosol)
   Genes: k141_25_27 or (k141_25_26 and k141_25_27)